Biosynthesis of amino acids - Mycolicibacter hiberniae
KEGG pathway mhib01230
Organism: Mycolicibacter hiberniae (Prokaryotes > Bacteria > Actinomycetota > Mycolicibacter)
Projected from a reference pathway through KEGG orthologs, so not all of it need apply to this organism.
Class: Pathway map

This map presents a modular architecture of the biosynthesis pathways of twenty amino acids, which may be viewed as consisting of the core part and its extensions. The core part is the KEGG module for conversion of three-carbon compounds from glyceraldehyde-3P to pyruvate, together with the pathways around serine and glycine. This KEGG module is the most conserved one in the KEGG MODULE database and is found in almost all the completely sequenced genomes. The extensions are the pathways containing the reaction modules RM001, RM033, RM032, and RM002 for biosynthesis of branched-chain amino acids (left) and basic amino acids (bottom), and the pathways for biosynthesis of histidine and aromatic amino acids (top right). It is interesting to note that the so-called essential amino acids that cannot be synthesized in human and other organisms generally appear in these extensions. Furthermore, the bottom extension of basic amino acids appears to be most divergent containing multiple pathways for lysine biosynthesis and multiple gene sets for arginine biosynthesis.

[Valine/isoleucine biosynthesis, pyruvate => valine / 2-oxobutanoate => isoleucine (module M00019, complete in this genome)]
1. Pyruvate => (S)-2-Acetolactate. (S)-2-Acetolactate + CO2 <=> 2 Pyruvate (R00226, EC 2.2.1.6). Catalysed by acetolactate synthase I/II/III large subunit: MHIB_01330, MHIB_02410, ilvB (MHIB_10660), MHIB_15230, ilvB1 (MHIB_21520); acetolactate synthase I/III small subunit: ilvH (MHIB_21510).
2. (S)-2-Acetolactate <=> 3-Hydroxy-3-methyl-2-oxobutanoic acid (R05071, EC 1.1.1.86). Catalysed by ketol-acid reductoisomerase: ilvC (MHIB_21500).
3. 3-Hydroxy-3-methyl-2-oxobutanoic acid => (R)-2,3-Dihydroxy-3-methylbutanoate. (R)-2,3-Dihydroxy-3-methylbutanoate + NADP+ <=> 3-Hydroxy-3-methyl-2-oxobutanoic acid + NADPH + H+ (R04440, EC 1.1.1.86). Catalysed by ketol-acid reductoisomerase: ilvC.
  Alternative to steps 2-3: (S)-2-Acetolactate => (R)-2,3-Dihydroxy-3-methylbutanoate. (R)-2,3-Dihydroxy-3-methylbutanoate + NADP+ <=> (S)-2-Acetolactate + NADPH + H+ (R04439, EC 1.1.1.86). Catalysed by ketol-acid reductoisomerase: ilvC.
4. (R)-2,3-Dihydroxy-3-methylbutanoate => 3-Methyl-2-oxobutanoic acid. (R)-2,3-Dihydroxy-3-methylbutanoate <=> 3-Methyl-2-oxobutanoic acid + H2O (R04441, EC 4.2.1.9). Catalysed by dihydroxy-acid dehydratase: ilvD (MHIB_33480).
5. 3-Methyl-2-oxobutanoic acid <=> L-Valine. L-Valine + 2-Oxoglutarate <=> 3-Methyl-2-oxobutanoic acid + L-Glutamate (R01214, EC 2.6.1.42). Catalysed by branched-chain amino acid aminotransferase: ilvE (MHIB_11370).
6. New starting compound: 2-Oxobutanoate => (S)-2-Aceto-2-hydroxybutanoate. Pyruvate + 2-Oxobutanoate <=> (S)-2-Aceto-2-hydroxybutanoate + CO2 (R08648, EC 2.2.1.6). Catalysed by acetolactate synthase I/II/III large subunit: MHIB_01330, MHIB_02410, ilvB, MHIB_15230, ilvB1; acetolactate synthase I/III small subunit: ilvH.
7. (S)-2-Aceto-2-hydroxybutanoate <=> (R)-3-Hydroxy-3-methyl-2-oxopentanoate (R05069, EC 1.1.1.86). Catalysed by ketol-acid reductoisomerase: ilvC.
8. (R)-3-Hydroxy-3-methyl-2-oxopentanoate => (R)-2,3-Dihydroxy-3-methylpentanoate. (R)-2,3-Dihydroxy-3-methylpentanoate + NADP+ <=> (R)-3-Hydroxy-3-methyl-2-oxopentanoate + NADPH + H+ (R05068, EC 1.1.1.86). Catalysed by ketol-acid reductoisomerase: ilvC.
9. (R)-2,3-Dihydroxy-3-methylpentanoate => (S)-3-Methyl-2-oxopentanoic acid. (R)-2,3-Dihydroxy-3-methylpentanoate <=> (S)-3-Methyl-2-oxopentanoic acid + H2O (R05070, EC 4.2.1.9). Catalysed by dihydroxy-acid dehydratase: ilvD.
10. (S)-3-Methyl-2-oxopentanoic acid <=> L-Isoleucine. L-Isoleucine + 2-Oxoglutarate <=> (S)-3-Methyl-2-oxopentanoic acid + L-Glutamate (R02199, EC 2.6.1.42). Catalysed by branched-chain amino acid aminotransferase: ilvE.

[Lysine biosynthesis, succinyl-DAP pathway, aspartate => lysine (module M00016, complete in this genome)]
1. L-Aspartate => 4-Phospho-L-aspartate. ATP + L-Aspartate <=> ADP + 4-Phospho-L-aspartate (R00480, EC 2.7.2.4). Catalysed by aspartate kinase: ask (MHIB_37830).
2. 4-Phospho-L-aspartate => L-Aspartate 4-semialdehyde. L-Aspartate 4-semialdehyde + Orthophosphate + NADP+ <=> 4-Phospho-L-aspartate + NADPH + H+ (R02291, EC 1.2.1.11). Catalysed by aspartate-semialdehyde dehydrogenase: asd (MHIB_37840).
3. L-Aspartate 4-semialdehyde => (2S,4S)-4-Hydroxy-2,3,4,5-tetrahydrodipicolinate. L-Aspartate 4-semialdehyde + Pyruvate <=> (2S,4S)-4-Hydroxy-2,3,4,5-tetrahydrodipicolinate + H2O (R10147, EC 4.3.3.7). Catalysed by 4-hydroxy-tetrahydrodipicolinate synthase: dapA (MHIB_19490), MHIB_38250.
4. (2S,4S)-4-Hydroxy-2,3,4,5-tetrahydrodipicolinate => 2,3,4,5-Tetrahydrodipicolinate. 2,3,4,5-Tetrahydrodipicolinate + NAD+ + H2O <=> (2S,4S)-4-Hydroxy-2,3,4,5-tetrahydrodipicolinate + NADH + H+ (R04198, EC 1.17.1.8). Catalysed by 4-hydroxy-tetrahydrodipicolinate reductase: dapB_2 (MHIB_10570), dapB_3 (MHIB_19700). Alternatively: 2,3,4,5-Tetrahydrodipicolinate + NADP+ + H2O <=> (2S,4S)-4-Hydroxy-2,3,4,5-tetrahydrodipicolinate + NADPH + H+ (R04199, EC 1.17.1.8). Catalysed by 4-hydroxy-tetrahydrodipicolinate reductase: dapB_2, dapB_3.
5. 2,3,4,5-Tetrahydrodipicolinate => N-Succinyl-2-L-amino-6-oxoheptanedioate. Succinyl-CoA + 2,3,4,5-Tetrahydrodipicolinate + H2O <=> CoA + N-Succinyl-2-L-amino-6-oxoheptanedioate (R04365, EC 2.3.1.117). Catalysed by 2,3,4,5-tetrahydropyridine-2,6-dicarboxylate N-succinyltransferase: dapD (MHIB_06920).
6. N-Succinyl-2-L-amino-6-oxoheptanedioate => N-Succinyl-LL-2,6-diaminoheptanedioate. N-Succinyl-LL-2,6-diaminoheptanedioate + 2-Oxoglutarate <=> N-Succinyl-2-L-amino-6-oxoheptanedioate + L-Glutamate (R04475, EC 2.6.1.17). Catalysed by acetylornithine/N-succinyldiaminopimelate aminotransferase: argD (MHIB_12850); N-succinyldiaminopimelate aminotransferase: dapC (MHIB_02670).
7. N-Succinyl-LL-2,6-diaminoheptanedioate => LL-2,6-Diaminoheptanedioate. N-Succinyl-LL-2,6-diaminoheptanedioate + H2O <=> Succinate + LL-2,6-Diaminoheptanedioate (R02734, EC 3.5.1.18). Catalysed by succinyl-diaminopimelate desuccinylase: dapE (MHIB_06930).
8. LL-2,6-Diaminoheptanedioate <=> meso-2,6-Diaminoheptanedioate (R02735, EC 5.1.1.7). Catalysed by diaminopimelate epimerase: dapF (MHIB_19150).
9. meso-2,6-Diaminoheptanedioate => L-Lysine. meso-2,6-Diaminoheptanedioate <=> L-Lysine + CO2 (R00451, EC 4.1.1.20). Catalysed by diaminopimelate decarboxylase: lysA (MHIB_07860).

[Methionine biosynthesis, aspartate => homoserine => methionine (module M00017, complete in this genome)]
1. L-Aspartate => 4-Phospho-L-aspartate. Reaction R00480 (ask), as in step 1 of module M00016.
2. 4-Phospho-L-aspartate => L-Aspartate 4-semialdehyde. Reaction R02291 (asd), as in step 2 of module M00016.
3. L-Aspartate 4-semialdehyde => L-Homoserine. L-Homoserine + NAD+ <=> L-Aspartate 4-semialdehyde + NADH + H+ (R01773, EC 1.1.1.3). Catalysed by homoserine dehydrogenase: MHIB_07870. Alternatively: L-Homoserine + NADP+ <=> L-Aspartate 4-semialdehyde + NADPH + H+ (R01775, EC 1.1.1.3). Catalysed by homoserine dehydrogenase: MHIB_07870.
4. L-Homoserine => O-Succinyl-L-homoserine. Succinyl-CoA + L-Homoserine <=> CoA + O-Succinyl-L-homoserine (R01777, EC 2.3.1.46). Catalysed by homoserine O-acetyltransferase/O-succinyltransferase: metX (MHIB_25950).
5. O-Succinyl-L-homoserine => L-Cystathionine. O-Succinyl-L-homoserine + L-Cysteine <=> L-Cystathionine + Succinate (R03260, EC 2.5.1.48). Catalysed by cystathionine gamma-synthase: metB (MHIB_05860).
6. From the product of step 3: L-Homoserine => O-Phospho-L-homoserine. ATP + L-Homoserine <=> ADP + O-Phospho-L-homoserine (R01771, EC 2.7.1.39). Catalysed by homoserine kinase: thrB (MHIB_07890).
7. O-Phospho-L-homoserine => L-Cystathionine. Reaction R13363. No gene is listed for this step.
8. L-Cystathionine => L-Homocysteine. L-Cystathionine + H2O <=> L-Homocysteine + Ammonia + Pyruvate (R01286, EC 4.4.1.13). Catalysed by cysteine-S-conjugate beta-lyase: MHIB_07460.
9. L-Homocysteine => L-Methionine. 5-Methyltetrahydrofolate + L-Homocysteine <=> Tetrahydrofolate + L-Methionine (R00946, EC 2.1.1.13). Catalysed by 5-methyltetrahydrofolate--homocysteine methyltransferase: MHIB_12140. Alternatively: 5-Methyltetrahydropteroyltri-L-glutamate + L-Homocysteine <=> Tetrahydropteroyltri-L-glutamate + L-Methionine (R04405, EC 2.1.1.14). Catalysed by 5-methyltetrahydropteroyltriglutamate--homocysteine methyltransferase: metE (MHIB_06450).

[Histidine biosynthesis, PRPP => histidine (module M00026, complete in this genome)]
1. 5-Phospho-alpha-D-ribose 1-diphosphate => 1-(5-Phospho-D-ribosyl)-ATP. 1-(5-Phospho-D-ribosyl)-ATP + Diphosphate <=> ATP + 5-Phospho-alpha-D-ribose 1-diphosphate (R01071, EC 2.4.2.17). Catalysed by ATP phosphoribosyltransferase: hisG (MHIB_12170).
2. 1-(5-Phospho-D-ribosyl)-ATP => Phosphoribosyl-AMP. 1-(5-Phospho-D-ribosyl)-ATP + H2O <=> Phosphoribosyl-AMP + Diphosphate (R04035, EC 3.6.1.31). Catalysed by phosphoribosyl-ATP pyrophosphohydrolase: hisE (MHIB_12160).
3. Phosphoribosyl-AMP => 5-(5-Phospho-D-ribosylaminoformimino)-1-(5-phosphoribosyl)-imidazole-4-carboxamide. Phosphoribosyl-AMP + H2O <=> 5-(5-Phospho-D-ribosylaminoformimino)-1-(5-phosphoribosyl)-imidazole-4-carboxamide (R04037, EC 3.5.4.19). Catalysed by phosphoribosyl-AMP cyclohydrolase: hisI (MHIB_16000).
4. 5-(5-Phospho-D-ribosylaminoformimino)-1-(5-phosphoribosyl)-imidazole-4-carboxamide <=> N-(5'-Phospho-D-1'-ribulosylformimino)-5-amino-1-(5''-phospho-D-ribosyl)-4-imidazolecarboxamide (R04640, EC 5.3.1.16). Catalysed by phosphoribosyl isomerase A: priA_1 (MHIB_16030).
5. N-(5'-Phospho-D-1'-ribulosylformimino)-5-amino-1-(5''-phospho-D-ribosyl)-4-imidazolecarboxamide => D-erythro-1-(Imidazol-4-yl)glycerol 3-phosphate. N-(5'-Phospho-D-1'-ribulosylformimino)-5-amino-1-(5''-phospho-D-ribosyl)-4-imidazolecarboxamide + L-Glutamine <=> D-erythro-1-(Imidazol-4-yl)glycerol 3-phosphate + 1-(5'-Phosphoribosyl)-5-amino-4-imidazolecarboxamide + L-Glutamate (R04558, EC 4.3.2.10). Catalysed by imidazole glycerol-phosphate synthase subunit HisF: hisF (MHIB_16010); imidazole glycerol-phosphate synthase subunit HisH: hisH (MHIB_16040).
6. D-erythro-1-(Imidazol-4-yl)glycerol 3-phosphate => 3-(Imidazol-4-yl)-2-oxopropyl phosphate. D-erythro-1-(Imidazol-4-yl)glycerol 3-phosphate <=> 3-(Imidazol-4-yl)-2-oxopropyl phosphate + H2O (R03457, EC 4.2.1.19). Catalysed by imidazoleglycerol-phosphate dehydratase: hisB (MHIB_16050).
7. 3-(Imidazol-4-yl)-2-oxopropyl phosphate => L-Histidinol phosphate. L-Histidinol phosphate + 2-Oxoglutarate <=> 3-(Imidazol-4-yl)-2-oxopropyl phosphate + L-Glutamate (R03243, EC 2.6.1.9). Catalysed by histidinol-phosphate aminotransferase: MHIB_01300, hisC_1 (MHIB_16060), hisC_2 (MHIB_25810), pat (MHIB_37250).
8. L-Histidinol phosphate => L-Histidinol. L-Histidinol phosphate + H2O <=> L-Histidinol + Orthophosphate (R03013, EC 3.1.3.15). Catalysed by histidinol-phosphatase: MHIB_22640.
9. L-Histidinol => L-Histidinal. L-Histidinol + NAD+ <=> L-Histidinal + NADH + H+ (R03012, EC 1.1.1.23). Catalysed by histidinol dehydrogenase: hisD (MHIB_16070).
10. L-Histidinal => L-Histidine. L-Histidinal + H2O + NAD+ <=> L-Histidine + NADH + H+ (R01163, EC 1.1.1.23). Catalysed by histidinol dehydrogenase: hisD.

[Glycolysis, core module involving three-carbon compounds (module M00002, complete in this genome)]
1. Glycerone phosphate <=> D-Glyceraldehyde 3-phosphate. D-Glyceraldehyde 3-phosphate <=> Glycerone phosphate (R01015, EC 5.3.1.1). Catalysed by triosephosphate isomerase (TIM): tpiA (MHIB_17190).
2. D-Glyceraldehyde 3-phosphate <=> 3-Phospho-D-glyceroyl phosphate. D-Glyceraldehyde 3-phosphate + Orthophosphate + NAD+ <=> 3-Phospho-D-glyceroyl phosphate + NADH + H+ (R01061, EC 1.2.1.12). Catalysed by glyceraldehyde 3-phosphate dehydrogenase (phosphorylating): gapA (MHIB_17210).
3. 3-Phospho-D-glyceroyl phosphate <=> 3-Phospho-D-glycerate. ATP + 3-Phospho-D-glycerate <=> ADP + 3-Phospho-D-glyceroyl phosphate (R01512, EC 2.7.2.3). Catalysed by phosphoglycerate kinase: pgk (MHIB_17200).
4. 3-Phospho-D-glycerate <=> 2-Phospho-D-glycerate. 2-Phospho-D-glycerate <=> 3-Phospho-D-glycerate (R01518, EC 5.4.2.11). Catalysed by 2,3-bisphosphoglycerate-dependent phosphoglycerate mutase: gpmA (MHIB_40030).
5. 2-Phospho-D-glycerate <=> Phosphoenolpyruvate. 2-Phospho-D-glycerate <=> Phosphoenolpyruvate + H2O (R00658, EC 4.2.1.11). Catalysed by enolase 1/2/3: eno (MHIB_05290).
6. Phosphoenolpyruvate => Pyruvate. ATP + Pyruvate <=> ADP + Phosphoenolpyruvate (R00200, EC 2.7.1.40). Catalysed by pyruvate kinase: pyk (MHIB_15870).

[Ornithine biosynthesis, glutamate => ornithine (module M00028, complete in this genome)]
1. L-Glutamate => N-Acetyl-L-glutamate. Acetyl-CoA + L-Glutamate <=> CoA + N-Acetyl-L-glutamate (R00259, EC 2.3.1.1). Catalysed by amino-acid N-acetyltransferase: MHIB_19420; glutamate N-acetyltransferase / amino-acid N-acetyltransferase: argJ (MHIB_12830); N-acetylglutamate synthase: MHIB_39320.
2. N-Acetyl-L-glutamate => N-Acetyl-L-glutamate 5-phosphate. ATP + N-Acetyl-L-glutamate <=> ADP + N-Acetyl-L-glutamate 5-phosphate (R02649, EC 2.7.2.8). Catalysed by acetylglutamate kinase: argB (MHIB_12840).
3. N-Acetyl-L-glutamate 5-phosphate => N-Acetyl-L-glutamate 5-semialdehyde. N-Acetyl-L-glutamate 5-semialdehyde + Orthophosphate + NADP+ <=> N-Acetyl-L-glutamate 5-phosphate + NADPH + H+ (R03443, EC 1.2.1.38). Catalysed by N-acetyl-gamma-glutamyl-phosphate reductase: argC (MHIB_12820).
4. N-Acetyl-L-glutamate 5-semialdehyde => N-Acetylornithine. N-Acetylornithine + 2-Oxoglutarate <=> N-Acetyl-L-glutamate 5-semialdehyde + L-Glutamate (R02283, EC 2.6.1.11). Catalysed by acetylornithine/N-succinyldiaminopimelate aminotransferase: argD.
5. N-Acetylornithine => L-Ornithine. N-Acetylornithine + L-Glutamate <=> L-Ornithine + N-Acetyl-L-glutamate (R02282, EC 2.3.1.35). Catalysed by glutamate N-acetyltransferase / amino-acid N-acetyltransferase: argJ.

[Pentose phosphate pathway, non-oxidative phase, fructose-6P => ribose-5P (module M00007, complete in this genome)]
1. D-Fructose 6-phosphate + D-Glyceraldehyde 3-phosphate <=> D-Erythrose 4-phosphate + D-Xylulose 5-phosphate (R01067, EC 2.2.1.1). Catalysed by transketolase: tkt (MHIB_17100).
2. D-Erythrose 4-phosphate + D-Fructose 6-phosphate <=> Sedoheptulose 7-phosphate + D-Glyceraldehyde 3-phosphate. Sedoheptulose 7-phosphate + D-Glyceraldehyde 3-phosphate <=> D-Erythrose 4-phosphate + D-Fructose 6-phosphate (R08575, EC 2.2.1.2). Catalysed by transaldolase: MHIB_04890, tal (MHIB_17110).
3. Sedoheptulose 7-phosphate + D-Glyceraldehyde 3-phosphate <=> D-Ribose 5-phosphate + D-Xylulose 5-phosphate (R01641, EC 2.2.1.1). Catalysed by transketolase: tkt.
4. D-Xylulose 5-phosphate <=> D-Ribulose 5-phosphate. D-Ribulose 5-phosphate <=> D-Xylulose 5-phosphate (R01529, EC 5.1.3.1). Catalysed by ribulose-phosphate 3-epimerase: rpe (MHIB_17360).
5. D-Ribulose 5-phosphate <=> D-Ribose 5-phosphate. D-Ribose 5-phosphate <=> D-Ribulose 5-phosphate (R01056, EC 5.3.1.6). Catalysed by ribose 5-phosphate isomerase B: rpiB (MHIB_09000).

[Serine biosynthesis, glycerate-3P => serine (module M00020, complete in this genome)]
1. 3-Phospho-D-glycerate <=> 3-Phosphonooxypyruvate. 3-Phospho-D-glycerate + NAD+ <=> 3-Phosphonooxypyruvate + NADH + H+ (R01513, EC 1.1.1.95). Catalysed by D-3-phosphoglycerate dehydrogenase / 2-oxoglutarate reductase: MHIB_00210, serA (MHIB_21460), MHIB_41130.
2. 3-Phosphonooxypyruvate <=> O-Phospho-L-serine. O-Phospho-L-serine + 2-Oxoglutarate <=> 3-Phosphonooxypyruvate + L-Glutamate (R04173, EC 2.6.1.52). Catalysed by phosphoserine aminotransferase: serC (MHIB_02940).
3. O-Phospho-L-serine => L-Serine. O-Phospho-L-serine + H2O <=> L-Serine + Orthophosphate (R00582, EC 3.1.3.3). Catalysed by phosphoserine phosphatase: serB (MHIB_22050).

[Citrate cycle, first carbon oxidation, oxaloacetate => 2-oxoglutarate (module M00010, complete in this genome)]
1. Oxaloacetate + Acetyl-CoA => Citrate. Citrate + CoA <=> Acetyl-CoA + H2O + Oxaloacetate (R00351, EC 2.3.3.1, 2.3.3.5). Catalysed by citrate synthase: MHIB_02970, gltA2 (MHIB_03000); 2-methylcitrate synthase: MHIB_06400.
2. Citrate => Isocitrate. Citrate <=> cis-Aconitate + H2O (R01325, EC 4.2.1.3). Catalysed by aconitate hydratase A / 2-methylisocitrate dehydratase: MHIB_15410, acnA (MHIB_16860). Then: Isocitrate <=> cis-Aconitate + H2O (R01900, EC 4.2.1.3). Catalysed by aconitate hydratase A / 2-methylisocitrate dehydratase: MHIB_15410, acnA. Alternatively: Citrate <=> Isocitrate (R01324, EC 4.2.1.3). Catalysed by aconitate hydratase A / 2-methylisocitrate dehydratase: MHIB_15410, acnA.
3. Isocitrate => 2-Oxoglutarate. Isocitrate + NADP+ <=> Oxalosuccinate + NADPH + H+ (R01899, EC 1.1.1.42). Catalysed by isocitrate dehydrogenase: icd2 (MHIB_25930). Then: Oxalosuccinate <=> 2-Oxoglutarate + CO2 (R00268, EC 1.1.1.42). Catalysed by isocitrate dehydrogenase: icd2. Alternatively: Isocitrate + NADP+ <=> 2-Oxoglutarate + CO2 + NADPH + H+ (R00267, EC 1.1.1.42). Catalysed by isocitrate dehydrogenase: icd2.

[Proline biosynthesis, glutamate => proline (module M00015, complete in this genome)]
1. L-Glutamate => L-Glutamyl 5-phosphate. ATP + L-Glutamate <=> ADP + L-Glutamyl 5-phosphate (R00239, EC 2.7.2.11). Catalysed by glutamate 5-kinase: proB (MHIB_09220).
2. L-Glutamyl 5-phosphate => L-Glutamate 5-semialdehyde. L-Glutamate 5-semialdehyde + Orthophosphate + NADP+ <=> L-Glutamyl 5-phosphate + NADPH + H+ (R03313, EC 1.2.1.41). Catalysed by glutamate-5-semialdehyde dehydrogenase: proA (MHIB_09350).
3. L-Glutamate 5-semialdehyde => (S)-1-Pyrroline-5-carboxylate. L-Glutamate 5-semialdehyde <=> (S)-1-Pyrroline-5-carboxylate + H2O (R03314). Non-enzymatic.
4. (S)-1-Pyrroline-5-carboxylate => L-Proline. L-Proline + NADP+ <=> (S)-1-Pyrroline-5-carboxylate + NADPH + H+ (R01251, EC 1.5.1.2). Catalysed by pyrroline-5-carboxylate reductase: proC (MHIB_40210).

[Arginine biosynthesis, ornithine => arginine (module M00844, complete in this genome)]
1. Carbamoyl phosphate + L-Ornithine => L-Citrulline. Carbamoyl phosphate + L-Ornithine <=> Orthophosphate + L-Citrulline (R01398, EC 2.1.3.3). Catalysed by ornithine carbamoyltransferase: argF (MHIB_12860).
2. L-Citrulline + L-Aspartate => N-(L-Arginino)succinate. ATP + L-Citrulline + L-Aspartate <=> AMP + Diphosphate + N-(L-Arginino)succinate (R01954, EC 6.3.4.5). Catalysed by argininosuccinate synthase: argG (MHIB_12880).
3. N-(L-Arginino)succinate => L-Arginine + Fumarate. N-(L-Arginino)succinate <=> Fumarate + L-Arginine (R01086, EC 4.3.2.1). Catalysed by argininosuccinate lyase: argH (MHIB_12890).

[Cysteine biosynthesis, serine => cysteine (module M00021, complete in this genome)]
1. L-Serine => O-Acetyl-L-serine. L-Serine + Acetyl-CoA <=> O-Acetyl-L-serine + CoA (R00586, EC 2.3.1.30). Catalysed by serine O-acetyltransferase: MHIB_31890.
2. O-Acetyl-L-serine + Hydrogen sulfide => L-Cysteine. O-Acetyl-L-serine + Hydrogen sulfide <=> L-Cysteine + Acetate (R00897, EC 2.5.1.47). Catalysed by cysteine synthase: MHIB_31880.

[Shikimate pathway, phosphoenolpyruvate + erythrose-4P => chorismate (module M00022, partly present)]
1. Phosphoenolpyruvate + D-Erythrose 4-phosphate => 2-Dehydro-3-deoxy-D-arabino-heptonate 7-phosphate. Phosphoenolpyruvate + D-Erythrose 4-phosphate + H2O <=> 2-Dehydro-3-deoxy-D-arabino-heptonate 7-phosphate + Orthophosphate (R01826, EC 2.5.1.54). Catalysed by 3-deoxy-7-phosphoheptulonate synthase: aroG (MHIB_11700).
2. 2-Dehydro-3-deoxy-D-arabino-heptonate 7-phosphate => 3-Dehydroquinate. 2-Dehydro-3-deoxy-D-arabino-heptonate 7-phosphate <=> 3-Dehydroquinate + Orthophosphate (R03083, EC 4.2.3.4). Catalysed by 3-dehydroquinate synthase: aroB (MHIB_17800).
3. 3-Dehydroquinate => 3-Dehydroshikimate. 3-Dehydroquinate <=> 3-Dehydroshikimate + H2O (R03084, EC 4.2.1.10). Catalysed by 3-dehydroquinate dehydratase II: aroQ (MHIB_17790).
4. 3-Dehydroshikimate => Shikimate. Reaction R02413. No gene is listed for this step.
5. Shikimate => Shikimate 3-phosphate. ATP + Shikimate <=> ADP + Shikimate 3-phosphate (R02412, EC 2.7.1.71). Catalysed by shikimate kinase: MHIB_17810.
6. Shikimate 3-phosphate => 5-O-(1-Carboxyvinyl)-3-phosphoshikimate. Phosphoenolpyruvate + Shikimate 3-phosphate <=> Orthophosphate + 5-O-(1-Carboxyvinyl)-3-phosphoshikimate (R03460, EC 2.5.1.19). Catalysed by 3-phosphoshikimate 1-carboxyvinyltransferase: aroA (MHIB_23710).
7. 5-O-(1-Carboxyvinyl)-3-phosphoshikimate => Chorismate. 5-O-(1-Carboxyvinyl)-3-phosphoshikimate <=> Chorismate + Orthophosphate (R01714, EC 4.2.3.5). Catalysed by chorismate synthase: aroC (MHIB_17820).

[Tryptophan biosynthesis, chorismate => tryptophan (module M00023, partly present)]
1. Chorismate => Anthranilate. Chorismate + Ammonia <=> Anthranilate + Pyruvate + H2O (R00985, EC 4.1.3.27). Catalysed by anthranilate synthase component I: trpE (MHIB_15940). Alternatively: Chorismate + L-Glutamine <=> Anthranilate + Pyruvate + L-Glutamate (R00986, EC 4.1.3.27). Catalysed by anthranilate synthase component I: trpE.
2. Anthranilate => N-(5-Phospho-D-ribosyl)anthranilate. Reaction R01073. No gene is listed for this step.
3. N-(5-Phospho-D-ribosyl)anthranilate <=> 1-(2-Carboxyphenylamino)-1-deoxy-D-ribulose 5-phosphate (R03509, EC 5.3.1.24). Catalysed by phosphoribosyl isomerase A: priA_1.
4. 1-(2-Carboxyphenylamino)-1-deoxy-D-ribulose 5-phosphate => Indoleglycerol phosphate. 1-(2-Carboxyphenylamino)-1-deoxy-D-ribulose 5-phosphate <=> Indoleglycerol phosphate + CO2 + H2O (R03508, EC 4.1.1.48). Catalysed by indole-3-glycerol phosphate synthase: trpC (MHIB_15920).
5. Indoleglycerol phosphate => L-Tryptophan. L-Serine + Indoleglycerol phosphate <=> L-Tryptophan + D-Glyceraldehyde 3-phosphate + H2O (R02722, EC 4.2.1.20). Catalysed by tryptophan synthase alpha chain: trpA (MHIB_15900); tryptophan synthase beta chain: trpB (MHIB_15910).

[Phenylalanine biosynthesis, chorismate => phenylpyruvate => phenylalanine (module M00024, partly present)]
1. Chorismate <=> Prephenate (R01715, EC 5.4.99.5). Catalysed by chorismate mutase: MHIB_03900, MHIB_39430.
2. Prephenate => Phenylpyruvate. Prephenate <=> Phenylpyruvate + H2O + CO2 (R01373, EC 4.2.1.51). Catalysed by prephenate dehydratase: pheA (MHIB_34650).
3. Phenylpyruvate => L-Phenylalanine. L-Phenylalanine + 2-Oxoglutarate <=> Phenylpyruvate + L-Glutamate (R00694, EC 2.6.1.9). Catalysed by histidinol-phosphate aminotransferase: MHIB_01300, hisC_1, hisC_2, pat.

[Tyrosine biosynthesis, chorismate => HPP => tyrosine (module M00025, partly present)]
1. Chorismate => Prephenate. Reaction R01715 (MHIB_03900, MHIB_39430), as in step 1 of module M00024.
2. Prephenate => 3-(4-Hydroxyphenyl)pyruvate. Prephenate + NAD+ <=> 3-(4-Hydroxyphenyl)pyruvate + CO2 + NADH + H+ (R01728, EC 1.3.1.12). Catalysed by prephenate dehydrogenase: tyrA (MHIB_37400).
3. 3-(4-Hydroxyphenyl)pyruvate => L-Tyrosine. L-Tyrosine + 2-Oxoglutarate <=> 3-(4-Hydroxyphenyl)pyruvate + L-Glutamate (R00734, EC 2.6.1.9). Catalysed by histidinol-phosphate aminotransferase: MHIB_01300, hisC_1, hisC_2, pat.

[Isoleucine biosynthesis, pyruvate => 2-oxobutanoate (module M00535, partly present)]
1. Pyruvate => (R)-2-Methylmalate. Reaction R07399. No gene is listed for this step.
2. (R)-2-Methylmalate => 2-Methylmaleate. (R)-2-Methylmalate <=> 2-Methylmaleate + H2O (R03896, EC 4.2.1.35). Catalysed by 3-isopropylmalate/(R)-2-methylmalate dehydratase large subunit: leuC (MHIB_21230); 3-isopropylmalate/(R)-2-methylmalate dehydratase small subunit: leuD (MHIB_21220).
3. 2-Methylmaleate => D-erythro-3-Methylmalate. 2-Methylmaleate + H2O <=> D-erythro-3-Methylmalate (R03898, EC 4.2.1.35). Catalysed by 3-isopropylmalate/(R)-2-methylmalate dehydratase large subunit: leuC; 3-isopropylmalate/(R)-2-methylmalate dehydratase small subunit: leuD.
4. D-erythro-3-Methylmalate => 2-Oxobutanoate. 2-Oxobutanoate + CO2 + NADH + H+ <=> D-erythro-3-Methylmalate + NAD+ (R00994, EC 1.1.1.85). Catalysed by 3-isopropylmalate dehydrogenase: leuB (MHIB_21450).

[Formaldehyde assimilation, ribulose monophosphate pathway (module M00345, partly present)]
1. D-Ribulose 5-phosphate + Formaldehyde <=> D-arabino-Hex-3-ulose 6-phosphate. Reaction R05338. No gene is listed for this step.
2. D-arabino-Hex-3-ulose 6-phosphate <=> D-Fructose 6-phosphate. Reaction R05339. No gene is listed for this step.
3. D-Fructose 6-phosphate <=> D-Fructose 1,6-bisphosphate. ATP + D-Fructose 6-phosphate <=> ADP + D-Fructose 1,6-bisphosphate (R00756, EC 2.7.1.11). Catalysed by 6-phosphofructokinase 2: pfkB (MHIB_17430); ATP-dependent phosphofructokinase / diphosphate-dependent phosphofructokinase: MHIB_01620, pfkA (MHIB_21650).
4. D-Fructose 1,6-bisphosphate <=> D-Glyceraldehyde 3-phosphate. D-Fructose 1,6-bisphosphate <=> Glycerone phosphate + D-Glyceraldehyde 3-phosphate (R01068, EC 4.1.2.13). Catalysed by fructose-bisphosphate aldolase, class II: MHIB_38850.

[Further reactions]
  L-Threonine => 2-Oxobutanoate. L-Threonine <=> 2-Oxobutanoate + Ammonia (R00996, EC 4.3.1.19). Catalysed by threonine dehydratase: ilvA (MHIB_16250).
  L-Methionine => S-Adenosyl-L-methionine. Orthophosphate + Diphosphate + S-Adenosyl-L-methionine <=> ATP + L-Methionine + H2O (R00177, EC 2.5.1.6). Catalysed by S-adenosylmethionine synthetase: metK (MHIB_17550).
  O-Phospho-L-homoserine => L-Threonine. O-Phospho-L-homoserine + H2O <=> L-Threonine + Orthophosphate (R01466, EC 4.2.3.1). Catalysed by threonine synthase: thrC (MHIB_07880).
  L-Arogenate => L-Phenylalanine. L-Arogenate <=> L-Phenylalanine + H2O + CO2 (R00691, EC 4.2.1.51). Catalysed by prephenate dehydratase: pheA.
  L-Serine + L-Homocysteine => L-Cystathionine. L-Serine + L-Homocysteine <=> L-Cystathionine + H2O (R01290, EC 4.2.1.22). Catalysed by cystathionine beta-synthase: MHIB_05840.
  D-Ribose 5-phosphate => 5-Phospho-alpha-D-ribose 1-diphosphate. ATP + D-Ribose 5-phosphate <=> AMP + 5-Phospho-alpha-D-ribose 1-diphosphate (R01049, EC 2.7.6.1). Catalysed by ribose-phosphate pyrophosphokinase: prs (MHIB_04790).
  L-Aspartate 4-semialdehyde => L-2,4-Diaminobutanoate. L-Glutamate + L-Aspartate 4-semialdehyde <=> 2-Oxoglutarate + L-2,4-Diaminobutanoate (R06977, EC 2.6.1.76). Catalysed by diaminobutyrate-2-oxoglutarate transaminase: ectB (MHIB_21300).
  Pyruvate => Oxaloacetate. ATP + Pyruvate + HCO3- <=> ADP + Orthophosphate + Oxaloacetate (R00344, EC 6.4.1.1). Catalysed by pyruvate carboxylase: pyc (MHIB_21030).
  3-Methyl-2-oxobutanoic acid => alpha-Isopropylmalate. alpha-Isopropylmalate + CoA <=> Acetyl-CoA + 3-Methyl-2-oxobutanoic acid + H2O (R01213, EC 2.3.3.13). Catalysed by 2-isopropylmalate synthase: leuA (MHIB_37810).
  alpha-Isopropylmalate => (2R,3S)-3-Isopropylmalate. (2R,3S)-3-Isopropylmalate <=> alpha-Isopropylmalate (R10170, EC 4.2.1.33). Catalysed by 3-isopropylmalate/(R)-2-methylmalate dehydratase large subunit: leuC; 3-isopropylmalate/(R)-2-methylmalate dehydratase small subunit: leuD.
  (2R,3S)-3-Isopropylmalate => 4-Methyl-2-oxopentanoate. (2R,3S)-3-Isopropylmalate + NAD+ <=> 4-Methyl-2-oxopentanoate + CO2 + NADH + H+ (R10052, EC 1.1.1.85). Catalysed by 3-isopropylmalate dehydrogenase: leuB.
  L-Aspartate => L-Asparagine. ATP + L-Aspartate + L-Glutamine + H2O <=> AMP + Diphosphate + L-Asparagine + L-Glutamate (R00578, EC 6.3.5.4). Catalysed by asparagine synthase (glutamine-hydrolysing): asnB (MHIB_11450).
  L-Glutamate => L-Glutamine. ATP + L-Glutamate + Ammonia <=> ADP + Orthophosphate + L-Glutamine (R00253, EC 6.3.1.2). Catalysed by glutamine synthetase: glnA_1 (MHIB_11240), glnA_2 (MHIB_11270), glnA_3 (MHIB_19800), MHIB_20250, MHIB_34950.
  L-Glutamine => L-Glutamate. 2 L-Glutamate + NADP+ <=> L-Glutamine + 2-Oxoglutarate + NADPH + H+ (R00114, EC 1.4.1.13). Catalysed by glutamate synthase (NADPH) large chain: gltB (MHIB_34940); glutamate synthase (NADPH) small chain: gltD (MHIB_34930).
  Glycine <=> L-Serine. 5,10-Methylenetetrahydrofolate + Glycine + H2O <=> Tetrahydrofolate + L-Serine (R00945, EC 2.1.2.1). Catalysed by glycine hydroxymethyltransferase: glyA1 (MHIB_05980).
  L-Serine => Pyruvate. L-Serine <=> Pyruvate + Ammonia (R00220, EC 4.3.1.19). Catalysed by threonine dehydratase: ilvA.
  2-Oxoglutarate <=> L-Glutamate. L-Alanine + 2-Oxoglutarate <=> Pyruvate + L-Glutamate (R00258, EC 2.6.1.2). Catalysed by alanine-synthesizing transaminase: aspC (MHIB_38500).
  (S)-1-Pyrroline-5-carboxylate => L-Proline. L-Proline + NAD+ <=> (S)-1-Pyrroline-5-carboxylate + NADH + H+ (R01248, EC 1.5.1.2). Catalysed by pyrroline-5-carboxylate reductase: proC.
  O-Phospho-L-serine => L-Cysteine. O-Phospho-L-serine + Hydrogen sulfide <=> L-Cysteine + Orthophosphate (R07274, EC 2.5.1.47). Catalysed by cysteine synthase: MHIB_31880.
  L-Histidinol => L-Histidine. L-Histidinol + 2 NAD+ + H2O <=> L-Histidine + 2 NADH + 2 H+ (R01158, EC 1.1.1.23). Catalysed by histidinol dehydrogenase: hisD.
  L-Leucine <=> 4-Methyl-2-oxopentanoate. L-Leucine + 2-Oxoglutarate <=> 4-Methyl-2-oxopentanoate + L-Glutamate (R01090, EC 2.6.1.42). Catalysed by branched-chain amino acid aminotransferase: ilvE.

[Modules complete in this genome]
  Valine/isoleucine biosynthesis, pyruvate => valine / 2-oxobutanoate => isoleucine (M00019)
  Serine biosynthesis, glycerate-3P => serine (M00020)
  Cysteine biosynthesis, serine => cysteine (M00021)
  Histidine biosynthesis, PRPP => histidine (M00026)
  Ornithine biosynthesis, glutamate => ornithine (M00028)
  Ectoine biosynthesis, aspartate => ectoine (M00033)
  Citrate cycle, first carbon oxidation, oxaloacetate => 2-oxoglutarate (M00010)
  Glycolysis, core module involving three-carbon compounds (M00002)
  PRPP biosynthesis, ribose-5P => PRPP (M00005)
  Pentose phosphate pathway, non-oxidative phase, fructose-6P => ribose-5P (M00007)
  Proline biosynthesis, glutamate => proline (M00015)
  Lysine biosynthesis, succinyl-DAP pathway, aspartate => lysine (M00016)
  Methionine biosynthesis, aspartate => homoserine => methionine (M00017)
  Threonine biosynthesis, aspartate => homoserine => threonine (M00018)
  Isoleucine biosynthesis, threonine => 2-oxobutanoate => isoleucine (M00570)
  Leucine biosynthesis, 2-oxoisovalerate => 2-oxoisocaproate (M00432)
  Arginine biosynthesis, ornithine => arginine (M00844)
